1155766.14 (emmamglass/PATHGENN): Glycerolipid metabolism
Organism: Enterococcus faecium Aus0004
8 reactions and 15 genes.
The model file names no subsystems; reactions are grouped by the subsystem or pathway that their identifiers have in BiGG, VMH, KEGG or MetaCyc, so a group may be only a fragment of its pathway.
Identifiers like pbut:DTO10_09885 are KEGG genes, often of other species, which seem to stand in for this genome's matching genes.

- Triglyceride + H2O <-> 1,2-Diacyl-sn-glycerol + Fatty acid + H+ in the cytosol. Triacylglycerol acylhydrolase (EC 3.1.1.3), encoded by pbut:DTO10_09885.
- Diglucosyl-diacylglycerol + Phosphatidylglycerol <-> Glycerophosphoglycoglycerolipid + 1,2-Diacyl-sn-glycerol in the cytosol. Phosphatidylglycerol:Membrane-Derived-Oligosaccharide-D-Glucose Glycerophosphotransferase (EC 2.7.8.20), encoded by orn:DV701_17895 or efc:EFAU004_00614 or efc:EFAU004_01789 or exu:ESP131_00695 or clj:CLJU_c08770.
- 1,2-Diacyl-sn-glycerol + H2O <-> Carboxylic acid + Glyceride + H+ in the cytosol. Diacylglycerol Acylhydrolase (EC 3.1.1.3, 3.1.1.79), encoded by pbut:DTO10_09885.
- ATP + 1,2-Diacyl-sn-glycerol <-> ADP + H+ + 1,2-diacyl-sn-glycerol 3-phosphate in the cytosol. ATP:1,2-diacylglycerol 3-phosphotransferase (EC 2.7.1.107), encoded by vao:FA707_07480 or sdq:SDSE167_1111 or jpo:G7058_08075 or efc:EFAU004_01651.
- UDP-glucose + 1,2-Diacyl-sn-glycerol <-> Glcbeta1->3acyl2Gro + UDP in the cytosol. UDPglucose:1,2-diacylglycerol 3-D-glucosyltransferase (EC 2.4.1.157, 2.4.1.336), encoded by thn:NK55_05945.
- 2,3-Di-O-acyl-1-O-(6-O-alpha-D-galactosyl-beta-D-galactosyl)-D- glycerol + H2O <-> MGDG + alpha-D-Galactose in the cytosol. Digalactosyl-diacylglycerol galactohydrolase (EC 3.2.1.22), encoded by efc:EFAU004_01585.
- NAD + Glycerol <-> Glycerone + NADH + H+ in the cytosol. Glycerol:Nad+ 2-Oxidoreductase (EC 1.1.1.6), encoded by pbv:AR543_13145 or efc:EFAU004_02284.
- ATP + Glycerol <-> ADP + H+ + Glycerol-3-phosphate in the cytosol. ATP:glycerol 3-phosphotransferase (EC 2.7.1.30), encoded by efc:EFAU004_00377.